model_modified (SysBioChalmers/EnzymeConstrained_humanModels): Heme synthesis
Organism: Homo sapiens
4 reactions and 2 genes.

- 3 O2 + 2 protoporphyrinogen IX -> 6 H2O + 2 protoporphyrin in the mitochondria. Protoporphyrinogen Oxidase, Mitochondrial (EC 1.3.3.4), encoded by PPOX. PMID 8771201.
- Fe2+ + protoporphyrin -> 2 H+ + heme in the mitochondria. Ferrochelatase, Mitochondrial (EC 4.99.1.1), encoded by FECH. PMID 7983009.
- 1.5 O2 + protoporphyrinogen IX -> 3 H2O + protoporphyrin in the cytosol. Protoporphyrinogen Oxidase (Aerobic), no gene assigned. PMID 21749716.
- Fe2+ + protoporphyrin -> 2 H+ + heme in the cytosol. Ferrochelatase, Cytosol, no gene assigned. PMID 21749716.

Genes: FECH, PPOX